Beta oxidation of di-unsaturated fatty acids (n-6) (mitochondrial) in Homo sapiens
Subsystem of ecModel_batch (SysBioChalmers/EnzymeConstrained_humanModels), a genome-scale metabolic model of Homo sapiens. It holds 81 reactions and 16 genes.

- FAD + linoleoyl-CoA -> pmet_HMR_3275 in the mitochondria. (arm), encoded by ACADVL or ACADL or ACADM or ACAD9.
- 6.825e-06 prot_P49748 [extracellular] + pmet_HMR_3275 [mitochondria] -> FADH2 [mitochondria] + trans,cis,cis-2,9,12-octadecatrienoyl-CoA [mitochondria]. (No1), encoded by ACADVL.
- H2O + trans,cis,cis-2,9,12-octadecatrienoyl-CoA -> pmet_HMR_3277 in the mitochondria. (arm), encoded by HADHA or EHHADH or ECHS1.
- 2.3837e-06 prot_P40939 [extracellular] + pmet_HMR_3277 [mitochondria] -> (3S)-3-hydroxylinoleoyl-CoA [mitochondria]. (No1), encoded by HADHA.
- (3S)-3-hydroxylinoleoyl-CoA + NAD+ -> pmet_HMR_3278 in the mitochondria. (arm), encoded by HSD17B10 or HADHA or HADH.
- 1.5288e-07 prot_Q99714 [extracellular] + pmet_HMR_3278 [mitochondria] -> 3-oxolinoleoyl-CoA [mitochondria] + H+ [mitochondria] + NADH [mitochondria]. (No1), encoded by HSD17B10.
- 3-oxolinoleoyl-CoA + CoA -> pmet_HMR_3279 in the mitochondria. (arm), encoded by HADHA or HADHB or ACAA2.
- 2.3837e-06 prot_P40939 [extracellular] + pmet_HMR_3279 [mitochondria] -> acetyl-CoA [mitochondria] + cis,cis-palmito-7,10-dienoyl-CoA [mitochondria]. (No1), encoded by HADHA.
- cis,cis-palmito-7,10-dienoyl-CoA + FAD -> pmet_HMR_3280 in the mitochondria. (arm), encoded by ACADVL or ACADL or ACADM or ACAD9.
- 6.825e-06 prot_P49748 [extracellular] + pmet_HMR_3280 [mitochondria] -> FADH2 [mitochondria] + trans,cis,cis-2,7,10-hexadecatrienoyl-CoA [mitochondria]. (No1), encoded by ACADVL.
- H2O + trans,cis,cis-2,7,10-hexadecatrienoyl-CoA -> pmet_HMR_3281 in the mitochondria. (arm), encoded by HADHA or EHHADH or ECHS1.
- 2.3837e-06 prot_P40939 [extracellular] + pmet_HMR_3281 [mitochondria] -> (3S)-3-hydroxy-cis,cis-palmito-7,10-dienoyl-CoA [mitochondria]. (No1), encoded by HADHA.
- (3S)-3-hydroxy-cis,cis-palmito-7,10-dienoyl-CoA + NAD+ -> pmet_HMR_3282 in the mitochondria. (arm), encoded by HSD17B10 or HADHA or HADH.
- 1.5288e-07 prot_Q99714 [extracellular] + pmet_HMR_3282 [mitochondria] -> 3-oxo-cis,cis-7,10-hexadecadienoyl-CoA [mitochondria] + H+ [mitochondria] + NADH [mitochondria]. (No1), encoded by HSD17B10.
- 3-oxo-cis,cis-7,10-hexadecadienoyl-CoA + CoA -> pmet_HMR_3283 in the mitochondria. (arm), encoded by HADHA or HADHB or ACAA2.
- 2.3837e-06 prot_P40939 [extracellular] + pmet_HMR_3283 [mitochondria] -> acetyl-CoA [mitochondria] + cis,cis-myristo-5,8-dienoyl-CoA [mitochondria]. (No1), encoded by HADHA.
- cis,cis-myristo-5,8-dienoyl-CoA + FAD -> pmet_HMR_3284 in the mitochondria. (arm), encoded by ACADVL or ACADL or ACADM or ACAD9.
- 6.825e-06 prot_P49748 [extracellular] + pmet_HMR_3284 [mitochondria] -> FADH2 [mitochondria] + trans-2-cis,cis-5,8-tetradecatrienoyl-CoA [mitochondria]. (No1), encoded by ACADVL.
- H2O + trans-2-cis,cis-5,8-tetradecatrienoyl-CoA -> pmet_HMR_3285 in the mitochondria. (arm), encoded by HADHA or EHHADH or ECHS1.
- 2.3837e-06 prot_P40939 [extracellular] + pmet_HMR_3285 [mitochondria] -> 3(S)-hydroxy-(5Z,8Z)-tetradecadienoyl-CoA [mitochondria]. (No1), encoded by HADHA.
- 3(S)-hydroxy-(5Z,8Z)-tetradecadienoyl-CoA + NAD+ -> pmet_HMR_3286 in the mitochondria. (arm), encoded by HSD17B10 or HADHA or HADH.
- 1.5288e-07 prot_Q99714 [extracellular] + pmet_HMR_3286 [mitochondria] -> 3-oxo-cis,cis-5,8-tetradecadienoyl-CoA [mitochondria] + H+ [mitochondria] + NADH [mitochondria]. (No1), encoded by HSD17B10.
- 3-oxo-cis,cis-5,8-tetradecadienoyl-CoA + CoA -> pmet_HMR_3287 in the mitochondria. (arm), encoded by HADHA or HADHB or ACAA2.
- 2.3837e-06 prot_P40939 [extracellular] + pmet_HMR_3287 [mitochondria] -> acetyl-CoA [mitochondria] + cis,cis-3,6-dodecadienoyl-CoA [mitochondria]. (No1), encoded by HADHA.
- cis,cis-3,6-dodecadienoyl-CoA + FAD -> pmet_HMR_3288 in the mitochondria. (arm), encoded by ECH1 or ECI1 or ECI2.
- 5.6805e-08 prot_Q13011 [extracellular] + pmet_HMR_3288 [mitochondria] -> FADH2 [mitochondria] + trans,cis-lauro-2,6-dienoyl-CoA [mitochondria]. (No1), encoded by ECH1.
- H2O + trans,cis-lauro-2,6-dienoyl-CoA -> pmet_HMR_3290 in the mitochondria. (arm), encoded by HADHA or EHHADH or ECHS1.
- 2.3837e-06 prot_P40939 [extracellular] + pmet_HMR_3290 [mitochondria] -> (3S)-3-hydroxydodec-cis-6-enoyl-CoA [mitochondria]. (No1), encoded by HADHA.
- (3S)-3-hydroxydodec-cis-6-enoyl-CoA + NAD+ -> pmet_HMR_3292 in the mitochondria. (arm), encoded by HSD17B10 or HADHA or HADH.
- 1.5288e-07 prot_Q99714 [extracellular] + pmet_HMR_3292 [mitochondria] -> 3-oxolaur-6-cis-enoyl-CoA [mitochondria] + H+ [mitochondria] + NADH [mitochondria]. (No1), encoded by HSD17B10.
- 3-oxolaur-6-cis-enoyl-CoA + CoA -> pmet_HMR_3293 in the mitochondria. (arm), encoded by HADHA or HADHB or ACAA2.
- 2.3837e-06 prot_P40939 [extracellular] + pmet_HMR_3293 [mitochondria] -> 4-cis-decenoyl-CoA [mitochondria] + acetyl-CoA [mitochondria]. (No1), encoded by HADHA.
- 4-cis-decenoyl-CoA + FAD -> pmet_HMR_3294 in the mitochondria. (arm), encoded by ACADVL or ACADL or ACADM or ACAD9.
- 6.825e-06 prot_P49748 [extracellular] + pmet_HMR_3294 [mitochondria] -> 2-trans-4-cis-decadienoyl-CoA [mitochondria] + FADH2 [mitochondria]. (No1), encoded by ACADVL.
- 2-trans-4-cis-decadienoyl-CoA + NAD+ -> pmet_HMR_3296 in the mitochondria. (arm), encoded by DECR1 or DECR2.
- 6.4094e-05 prot_Q16698 [extracellular] + pmet_HMR_3296 [mitochondria] -> H+ [mitochondria] + NADH [mitochondria] + trans-3-decenoyl-CoA [mitochondria]. (No1), encoded by DECR1.
- trans-3-decenoyl-CoA -> pmet_HMR_3298_REV in the mitochondria. (reversible) (arm), encoded by ECI1 or ECI2.
- 1.0175e-05 prot_P42126 [extracellular] + pmet_HMR_3298_REV [mitochondria] -> (2E)-decenoyl-CoA [mitochondria]. (reversible) (No1), encoded by ECI1.
- (2E)-decenoyl-CoA -> pmet_HMR_3298 in the mitochondria. (arm), encoded by ECI1 or ECI2.
- 1.0175e-05 prot_P42126 [extracellular] + pmet_HMR_3298 [mitochondria] -> trans-3-decenoyl-CoA [mitochondria]. (No1), encoded by ECI1.
- 1.0175e-05 prot_O75521 [extracellular] + pmet_HMR_3298 [mitochondria] -> trans-3-decenoyl-CoA [mitochondria]. (No2), encoded by ECI2.
- 1.0175e-05 prot_O75521 [extracellular] + pmet_HMR_3298_REV [mitochondria] -> (2E)-decenoyl-CoA [mitochondria]. (reversible) (No2), encoded by ECI2.
- 6.4094e-05 prot_Q9NUI1 [extracellular] + pmet_HMR_3296 [mitochondria] -> H+ [mitochondria] + NADH [mitochondria] + trans-3-decenoyl-CoA [mitochondria]. (No2), encoded by DECR2.
- 0.00012346 prot_P28330 [extracellular] + pmet_HMR_3294 [mitochondria] -> 2-trans-4-cis-decadienoyl-CoA [mitochondria] + FADH2 [mitochondria]. (No2), encoded by ACADL.
- 1.4468e-05 prot_P11310 [extracellular] + pmet_HMR_3294 [mitochondria] -> 2-trans-4-cis-decadienoyl-CoA [mitochondria] + FADH2 [mitochondria]. (No3), encoded by ACADM.
- 2.8637e-08 prot_Q9H845 [extracellular] + pmet_HMR_3294 [mitochondria] -> 2-trans-4-cis-decadienoyl-CoA [mitochondria] + FADH2 [mitochondria]. (No4), encoded by ACAD9.
- 1.8769e-05 prot_P55084 [extracellular] + pmet_HMR_3293 [mitochondria] -> 4-cis-decenoyl-CoA [mitochondria] + acetyl-CoA [mitochondria]. (No2), encoded by HADHB.
- 1.8769e-05 prot_P42765 [extracellular] + pmet_HMR_3293 [mitochondria] -> 4-cis-decenoyl-CoA [mitochondria] + acetyl-CoA [mitochondria]. (No3), encoded by ACAA2.
- 2.3837e-06 prot_P40939 [extracellular] + pmet_HMR_3292 [mitochondria] -> 3-oxolaur-6-cis-enoyl-CoA [mitochondria] + H+ [mitochondria] + NADH [mitochondria]. (No2), encoded by HADHA.
- 1.5288e-07 prot_Q16836 [extracellular] + pmet_HMR_3292 [mitochondria] -> 3-oxolaur-6-cis-enoyl-CoA [mitochondria] + H+ [mitochondria] + NADH [mitochondria]. (No3), encoded by HADH.
- 1.5288e-07 prot_Q08426 [extracellular] + pmet_HMR_3290 [mitochondria] -> (3S)-3-hydroxydodec-cis-6-enoyl-CoA [mitochondria]. (No2), encoded by EHHADH.
- 4.9017e-08 prot_P30084 [extracellular] + pmet_HMR_3290 [mitochondria] -> (3S)-3-hydroxydodec-cis-6-enoyl-CoA [mitochondria]. (No3), encoded by ECHS1.
- 1.0175e-05 prot_P42126 [extracellular] + pmet_HMR_3288 [mitochondria] -> FADH2 [mitochondria] + trans,cis-lauro-2,6-dienoyl-CoA [mitochondria]. (No2), encoded by ECI1.
- 1.0175e-05 prot_O75521 [extracellular] + pmet_HMR_3288 [mitochondria] -> FADH2 [mitochondria] + trans,cis-lauro-2,6-dienoyl-CoA [mitochondria]. (No3), encoded by ECI2.
- 1.8769e-05 prot_P55084 [extracellular] + pmet_HMR_3287 [mitochondria] -> acetyl-CoA [mitochondria] + cis,cis-3,6-dodecadienoyl-CoA [mitochondria]. (No2), encoded by HADHB.
- 1.8769e-05 prot_P42765 [extracellular] + pmet_HMR_3287 [mitochondria] -> acetyl-CoA [mitochondria] + cis,cis-3,6-dodecadienoyl-CoA [mitochondria]. (No3), encoded by ACAA2.
- 2.3837e-06 prot_P40939 [extracellular] + pmet_HMR_3286 [mitochondria] -> 3-oxo-cis,cis-5,8-tetradecadienoyl-CoA [mitochondria] + H+ [mitochondria] + NADH [mitochondria]. (No2), encoded by HADHA.
- 1.5288e-07 prot_Q16836 [extracellular] + pmet_HMR_3286 [mitochondria] -> 3-oxo-cis,cis-5,8-tetradecadienoyl-CoA [mitochondria] + H+ [mitochondria] + NADH [mitochondria]. (No3), encoded by HADH.
- 1.5288e-07 prot_Q08426 [extracellular] + pmet_HMR_3285 [mitochondria] -> 3(S)-hydroxy-(5Z,8Z)-tetradecadienoyl-CoA [mitochondria]. (No2), encoded by EHHADH.
- 4.9017e-08 prot_P30084 [extracellular] + pmet_HMR_3285 [mitochondria] -> 3(S)-hydroxy-(5Z,8Z)-tetradecadienoyl-CoA [mitochondria]. (No3), encoded by ECHS1.
- 0.00012346 prot_P28330 [extracellular] + pmet_HMR_3284 [mitochondria] -> FADH2 [mitochondria] + trans-2-cis,cis-5,8-tetradecatrienoyl-CoA [mitochondria]. (No2), encoded by ACADL.
- 1.4468e-05 prot_P11310 [extracellular] + pmet_HMR_3284 [mitochondria] -> FADH2 [mitochondria] + trans-2-cis,cis-5,8-tetradecatrienoyl-CoA [mitochondria]. (No3), encoded by ACADM.
- 2.8637e-08 prot_Q9H845 [extracellular] + pmet_HMR_3284 [mitochondria] -> FADH2 [mitochondria] + trans-2-cis,cis-5,8-tetradecatrienoyl-CoA [mitochondria]. (No4), encoded by ACAD9.
- 1.8769e-05 prot_P55084 [extracellular] + pmet_HMR_3283 [mitochondria] -> acetyl-CoA [mitochondria] + cis,cis-myristo-5,8-dienoyl-CoA [mitochondria]. (No2), encoded by HADHB.
- 1.8769e-05 prot_P42765 [extracellular] + pmet_HMR_3283 [mitochondria] -> acetyl-CoA [mitochondria] + cis,cis-myristo-5,8-dienoyl-CoA [mitochondria]. (No3), encoded by ACAA2.
- 2.3837e-06 prot_P40939 [extracellular] + pmet_HMR_3282 [mitochondria] -> 3-oxo-cis,cis-7,10-hexadecadienoyl-CoA [mitochondria] + H+ [mitochondria] + NADH [mitochondria]. (No2), encoded by HADHA.
- 1.5288e-07 prot_Q16836 [extracellular] + pmet_HMR_3282 [mitochondria] -> 3-oxo-cis,cis-7,10-hexadecadienoyl-CoA [mitochondria] + H+ [mitochondria] + NADH [mitochondria]. (No3), encoded by HADH.
- 1.5288e-07 prot_Q08426 [extracellular] + pmet_HMR_3281 [mitochondria] -> (3S)-3-hydroxy-cis,cis-palmito-7,10-dienoyl-CoA [mitochondria]. (No2), encoded by EHHADH.
- 4.9017e-08 prot_P30084 [extracellular] + pmet_HMR_3281 [mitochondria] -> (3S)-3-hydroxy-cis,cis-palmito-7,10-dienoyl-CoA [mitochondria]. (No3), encoded by ECHS1.
- 0.00012346 prot_P28330 [extracellular] + pmet_HMR_3280 [mitochondria] -> FADH2 [mitochondria] + trans,cis,cis-2,7,10-hexadecatrienoyl-CoA [mitochondria]. (No2), encoded by ACADL.
- 1.4468e-05 prot_P11310 [extracellular] + pmet_HMR_3280 [mitochondria] -> FADH2 [mitochondria] + trans,cis,cis-2,7,10-hexadecatrienoyl-CoA [mitochondria]. (No3), encoded by ACADM.
- 2.8637e-08 prot_Q9H845 [extracellular] + pmet_HMR_3280 [mitochondria] -> FADH2 [mitochondria] + trans,cis,cis-2,7,10-hexadecatrienoyl-CoA [mitochondria]. (No4), encoded by ACAD9.
- 1.8769e-05 prot_P55084 [extracellular] + pmet_HMR_3279 [mitochondria] -> acetyl-CoA [mitochondria] + cis,cis-palmito-7,10-dienoyl-CoA [mitochondria]. (No2), encoded by HADHB.
- 1.8769e-05 prot_P42765 [extracellular] + pmet_HMR_3279 [mitochondria] -> acetyl-CoA [mitochondria] + cis,cis-palmito-7,10-dienoyl-CoA [mitochondria]. (No3), encoded by ACAA2.
- 2.3837e-06 prot_P40939 [extracellular] + pmet_HMR_3278 [mitochondria] -> 3-oxolinoleoyl-CoA [mitochondria] + H+ [mitochondria] + NADH [mitochondria]. (No2), encoded by HADHA.
- 1.5288e-07 prot_Q16836 [extracellular] + pmet_HMR_3278 [mitochondria] -> 3-oxolinoleoyl-CoA [mitochondria] + H+ [mitochondria] + NADH [mitochondria]. (No3), encoded by HADH.
- 1.5288e-07 prot_Q08426 [extracellular] + pmet_HMR_3277 [mitochondria] -> (3S)-3-hydroxylinoleoyl-CoA [mitochondria]. (No2), encoded by EHHADH.
- 4.9017e-08 prot_P30084 [extracellular] + pmet_HMR_3277 [mitochondria] -> (3S)-3-hydroxylinoleoyl-CoA [mitochondria]. (No3), encoded by ECHS1.
- 0.00012346 prot_P28330 [extracellular] + pmet_HMR_3275 [mitochondria] -> FADH2 [mitochondria] + trans,cis,cis-2,9,12-octadecatrienoyl-CoA [mitochondria]. (No2), encoded by ACADL.
- 1.4468e-05 prot_P11310 [extracellular] + pmet_HMR_3275 [mitochondria] -> FADH2 [mitochondria] + trans,cis,cis-2,9,12-octadecatrienoyl-CoA [mitochondria]. (No3), encoded by ACADM.
- 2.8637e-08 prot_Q9H845 [extracellular] + pmet_HMR_3275 [mitochondria] -> FADH2 [mitochondria] + trans,cis,cis-2,9,12-octadecatrienoyl-CoA [mitochondria]. (No4), encoded by ACAD9.

Genes: ACADVL, ACADL, ACADM, ACAD9, HADHA, EHHADH, ECHS1, HSD17B10, HADH, HADHB, ACAA2, ECH1, ECI1, ECI2, DECR1, DECR2